Carbon metabolism - Colwellia sp. PAMC 20917
KEGG pathway coz01200
Organism: Colwellia sp. PAMC 20917 (Prokaryotes > Bacteria > other Gammaproteobacteria > Colwellia)
Derived from the reference map by orthology, which does not show that the pathway is active here.
Class: Pathway map

Carbon metabolism is the most basic aspect of life. This map presents an overall view of central carbon metabolism, where the number of carbons is shown for each compound denoted by a circle, excluding a cofactor (CoA, CoM, THF, or THMPT) that is replaced by an asterisk. The map contains carbon utilization pathways of glycolysis (map00010), pentose phosphate pathway (map00030), and citrate cycle (map00020), and six known carbon fixation pathways (map00710 and map00720) as well as some pathways of methane metabolism (map00680). The six carbon fixation pathways are: (1) reductive pentose phosphate cycle (Calvin cycle) in plants and cyanobacteria that perform oxygenic photosynthesis, (2) reductive citrate cycle in photosynthetic green sulfur bacteria and some chemolithoautotrophs, (3) 3-hydroxypropionate bi-cycle in photosynthetic green nonsulfur bacteria, two variants of 4-hydroxybutyrate pathways in Crenarchaeota called (4) hydroxypropionate-hydroxybutyrate cycle and (5) dicarboxylate-hydroxybutyrate cycle, and (6) reductive acetyl-CoA pathway in methanogenic bacteria.

## Pentose phosphate pathway (Pentose phosphate cycle) (module M00004, complete in this genome)
Step 1: beta-D-Glucose 6-phosphate => D-Glucono-1,5-lactone 6-phosphate. beta-D-Glucose 6-phosphate + NADP+ <=> D-Glucono-1,5-lactone 6-phosphate + NADPH + H+ (R02736, EC 1.1.1.363, 1.1.1.49). Catalysed by glucose-6-phosphate 1-dehydrogenase: A3Q34_01375. Alternatively: beta-D-Glucose 6-phosphate + NAD+ <=> D-Glucono-1,5-lactone 6-phosphate + NADH + H+ (R10907, EC 1.1.1.363). Catalysed by glucose-6-phosphate 1-dehydrogenase: A3Q34_01375.
Step 2: D-Glucono-1,5-lactone 6-phosphate => 6-Phospho-D-gluconate. D-Glucono-1,5-lactone 6-phosphate + H2O <=> 6-Phospho-D-gluconate (R02035, EC 3.1.1.31). Catalysed by 6-phosphogluconolactonase: A3Q34_01370.
Step 3: 6-Phospho-D-gluconate => D-Ribulose 5-phosphate. 6-Phospho-D-gluconate + NADP+ <=> D-Ribulose 5-phosphate + CO2 + NADPH + H+ (R01528, EC 1.1.1.44). Catalysed by 6-phosphogluconate dehydrogenase: A3Q34_01345. Alternatively: 6-Phospho-D-gluconate + NAD+ <=> D-Ribulose 5-phosphate + CO2 + NADH + H+ (R10221, EC 1.1.1.343). Catalysed by 6-phosphogluconate dehydrogenase: A3Q34_01345.
Step 4: D-Ribulose 5-phosphate <=> D-Xylulose 5-phosphate (R01529, EC 5.1.3.1). Catalysed by ribulose-phosphate 3-epimerase: A3Q34_12490.
Step 5: From the product of step 3: D-Ribulose 5-phosphate <=> D-Ribose 5-phosphate. D-Ribose 5-phosphate <=> D-Ribulose 5-phosphate (R01056, EC 5.3.1.6). Catalysed by ribose 5-phosphate isomerase A: A3Q34_06285.
Step 6: D-Ribose 5-phosphate + D-Xylulose 5-phosphate <=> Sedoheptulose 7-phosphate + D-Glyceraldehyde 3-phosphate. Sedoheptulose 7-phosphate + D-Glyceraldehyde 3-phosphate <=> D-Ribose 5-phosphate + D-Xylulose 5-phosphate (R01641, EC 2.2.1.1). Catalysed by transketolase: A3Q34_07475.
Step 7: Sedoheptulose 7-phosphate + D-Glyceraldehyde 3-phosphate <=> D-Erythrose 4-phosphate + D-Fructose 6-phosphate (R08575, EC 2.2.1.2). Catalysed by transaldolase: A3Q34_06710, A3Q34_19290.
Step 8: D-Erythrose 4-phosphate + D-Xylulose 5-phosphate <=> D-Fructose 6-phosphate + D-Glyceraldehyde 3-phosphate. D-Fructose 6-phosphate + D-Glyceraldehyde 3-phosphate <=> D-Erythrose 4-phosphate + D-Xylulose 5-phosphate (R01067, EC 2.2.1.1). Catalysed by transketolase: A3Q34_07475.
Step 9: D-Fructose 6-phosphate <=> alpha-D-Glucose 6-phosphate. alpha-D-Glucose 6-phosphate <=> D-Fructose 6-phosphate (R13199, EC 5.3.1.9). Catalysed by glucose-6-phosphate isomerase: pgi (A3Q34_01570), A3Q34_06035, A3Q34_10555, pgi (A3Q34_13460), A3Q34_19295.
Step 10: alpha-D-Glucose 6-phosphate <=> beta-D-Glucose 6-phosphate (R02739, EC 5.3.1.9). Catalysed by glucose-6-phosphate isomerase: pgi, A3Q34_06035, A3Q34_10555, A3Q34_19295.

## Glycolysis (Embden-Meyerhof pathway), glucose => pyruvate (module M00001, complete in this genome)
Step 1: alpha-D-Glucose => alpha-D-Glucose 6-phosphate. ATP + alpha-D-Glucose <=> ADP + alpha-D-Glucose 6-phosphate (R01786, EC 2.7.1.2). Catalysed by glucokinase: A3Q34_01360.
Step 2: alpha-D-Glucose 6-phosphate <=> D-Fructose 6-phosphate. Reaction R13199 (pgi, A3Q34_06035, A3Q34_10555, A3Q34_19295), as in step 9 of module M00004.
Step 3: D-Fructose 6-phosphate => D-Fructose 1,6-bisphosphate. ATP + D-Fructose 6-phosphate <=> ADP + D-Fructose 1,6-bisphosphate (R00756, EC 2.7.1.11). Catalysed by 6-phosphofructokinase 1: A3Q34_01390.
Step 4: D-Fructose 1,6-bisphosphate <=> Glycerone phosphate + D-Glyceraldehyde 3-phosphate (R01068, EC 4.1.2.13). Catalysed by fructose-bisphosphate aldolase, class II: A3Q34_07490, A3Q34_10545.
Step 5: Glycerone phosphate <=> D-Glyceraldehyde 3-phosphate. D-Glyceraldehyde 3-phosphate <=> Glycerone phosphate (R01015, EC 5.3.1.1). Catalysed by triosephosphate isomerase (TIM): A3Q34_01980.
Step 6: D-Glyceraldehyde 3-phosphate <=> 3-Phospho-D-glyceroyl phosphate. D-Glyceraldehyde 3-phosphate + Orthophosphate + NAD+ <=> 3-Phospho-D-glyceroyl phosphate + NADH + H+ (R01061, EC 1.2.1.12). Catalysed by glyceraldehyde 3-phosphate dehydrogenase (phosphorylating): A3Q34_01330, A3Q34_01350.
Step 7: 3-Phospho-D-glyceroyl phosphate <=> 3-Phospho-D-glycerate. ATP + 3-Phospho-D-glycerate <=> ADP + 3-Phospho-D-glyceroyl phosphate (R01512, EC 2.7.2.3). Catalysed by phosphoglycerate kinase: A3Q34_07485.
Step 8: 3-Phospho-D-glycerate <=> 2-Phospho-D-glycerate. 2-Phospho-D-glycerate <=> 3-Phospho-D-glycerate (R01518, EC 5.4.2.12). Catalysed by 2,3-bisphosphoglycerate-independent phosphoglycerate mutase: A3Q34_09370.
Step 9: 2-Phospho-D-glycerate <=> Phosphoenolpyruvate. 2-Phospho-D-glycerate <=> Phosphoenolpyruvate + H2O (R00658, EC 4.2.1.11). Catalysed by enolase 1/2/3: eno (A3Q34_05925).
Step 10: Phosphoenolpyruvate => Pyruvate. ATP + Pyruvate <=> ADP + Phosphoenolpyruvate (R00200, EC 2.7.1.40). Catalysed by pyruvate kinase: A3Q34_01385.

## Citrate cycle (TCA cycle, Krebs cycle) (module M00009, complete in this genome)
Step 1: Acetyl-CoA + Oxaloacetate <=> Citrate. Citrate + CoA <=> Acetyl-CoA + H2O + Oxaloacetate (R00351, EC 2.3.3.1, 2.3.3.5). Catalysed by citrate synthase: gltA (A3Q34_15630); 2-methylcitrate synthase: A3Q34_17500.
Step 2: Citrate => Isocitrate. Citrate <=> cis-Aconitate + H2O (R01325, EC 4.2.1.3). Catalysed by aconitate hydratase 2 / 2-methylisocitrate dehydratase: A3Q34_13405; aconitate hydratase A / 2-methylisocitrate dehydratase: acnA (A3Q34_00195). Then: Isocitrate <=> cis-Aconitate + H2O (R01900, EC 4.2.1.3). Catalysed by aconitate hydratase 2 / 2-methylisocitrate dehydratase: A3Q34_13405; aconitate hydratase A / 2-methylisocitrate dehydratase: acnA. Alternatively: Citrate <=> Isocitrate (R01324, EC 4.2.1.3). Catalysed by aconitate hydratase 2 / 2-methylisocitrate dehydratase: A3Q34_13405; aconitate hydratase A / 2-methylisocitrate dehydratase: acnA.
Step 3: Isocitrate => 2-Oxoglutarate. Isocitrate + NADP+ <=> Oxalosuccinate + NADPH + H+ (R01899, EC 1.1.1.42). Catalysed by isocitrate dehydrogenase: A3Q34_00475, A3Q34_00485. Then: Oxalosuccinate <=> 2-Oxoglutarate + CO2 (R00268, EC 1.1.1.42). Catalysed by isocitrate dehydrogenase: A3Q34_00475, A3Q34_00485. Alternatively: Isocitrate + NADP+ <=> 2-Oxoglutarate + CO2 + NADPH + H+ (R00267, EC 1.1.1.42). Catalysed by isocitrate dehydrogenase: A3Q34_00475, A3Q34_00485. Alternatively: Isocitrate + NAD+ <=> 2-Oxoglutarate + CO2 + NADH + H+ (R00709, EC 1.1.1.41). Catalysed by isocitrate dehydrogenase (NAD+): A3Q34_15910.
Step 4: 2-Oxoglutarate + Enzyme N6-(lipoyl)lysine => [Dihydrolipoyllysine-residue succinyltransferase] S-succinyldihydrolipoyllysine. 2-Oxoglutarate + Thiamin diphosphate <=> 3-Carboxy-1-hydroxypropyl-ThPP + CO2 (R00621, EC 1.2.4.2). Catalysed by 2-oxoglutarate dehydrogenase E1 component: A3Q34_15655. Then: 3-Carboxy-1-hydroxypropyl-ThPP + Enzyme N6-(lipoyl)lysine <=> [Dihydrolipoyllysine-residue succinyltransferase] S-succinyldihydrolipoyllysine + Thiamin diphosphate (R03316, EC 1.2.4.2). Catalysed by 2-oxoglutarate dehydrogenase E1 component: A3Q34_15655. Alternatively: 2-Oxoglutarate + Enzyme N6-(lipoyl)lysine <=> [Dihydrolipoyllysine-residue succinyltransferase] S-succinyldihydrolipoyllysine + CO2 (R01700, EC 1.2.4.2). Catalysed by 2-oxoglutarate dehydrogenase E1 component: A3Q34_15655.
Step 5: [Dihydrolipoyllysine-residue succinyltransferase] S-succinyldihydrolipoyllysine => Succinyl-CoA + Enzyme N6-(dihydrolipoyl)lysine. Succinyl-CoA + Enzyme N6-(dihydrolipoyl)lysine <=> CoA + [Dihydrolipoyllysine-residue succinyltransferase] S-succinyldihydrolipoyllysine (R02570, EC 2.3.1.61). Catalysed by 2-oxoglutarate dehydrogenase E2 component (dihydrolipoamide succinyltransferase): A3Q34_15660.
Step 6: Enzyme N6-(dihydrolipoyl)lysine => Enzyme N6-(lipoyl)lysine. Enzyme N6-(dihydrolipoyl)lysine + NAD+ <=> Enzyme N6-(lipoyl)lysine + NADH + H+ (R07618, EC 1.8.1.4). Catalysed by dihydrolipoyl dehydrogenase: A3Q34_13390.
Step 7: Succinyl-CoA <=> Succinate. ATP + Succinate + CoA <=> ADP + Orthophosphate + Succinyl-CoA (R00405, EC 6.2.1.5). Catalysed by succinyl-CoA synthetase alpha subunit: A3Q34_15670; succinyl-CoA synthetase beta subunit: sucC (A3Q34_15665).
Step 8: Succinate <=> Fumarate. Quinone + Succinate <=> Hydroquinone + Fumarate (R02164, EC 1.3.5.1). Catalysed by succinate dehydrogenase flavoprotein subunit: sdhA (A3Q34_15645); succinate dehydrogenase iron-sulfur subunit: sdhB (A3Q34_15650); succinate dehydrogenase cytochrome b subunit: A3Q34_15635; succinate dehydrogenase membrane anchor subunit: sdhD (A3Q34_15640).
Step 9: Fumarate <=> (S)-Malate. (S)-Malate <=> Fumarate + H2O (R01082, EC 4.2.1.2). Catalysed by fumarate hydratase, class I: A3Q34_03175; fumarate hydratase, class II: aspA (A3Q34_19000).
Step 10: (S)-Malate <=> Oxaloacetate. (S)-Malate + NAD+ <=> Oxaloacetate + NADH + H+ (R00342, EC 1.1.1.37). Catalysed by malate dehydrogenase: A3Q34_12960.

## Methylcitrate cycle (module M00982, complete in this genome)
Step 1: Oxaloacetate + Propanoyl-CoA <=> 2-Methylcitrate. 2-Methylcitrate + CoA <=> Propanoyl-CoA + Oxaloacetate + H2O (R00931, EC 2.3.3.5). Catalysed by 2-methylcitrate synthase: A3Q34_17500.
Step 2: 2-Methylcitrate => 2-Methyl-trans-aconitate. 2-Methylcitrate <=> 2-Methyl-trans-aconitate + H2O (R11263, EC 4.2.1.117). Catalysed by 2-methylcitrate dehydratase (2-methyl-trans-aconitate forming): A3Q34_17505.
Step 3: 2-Methyl-trans-aconitate <=> (Z)-But-2-ene-1,2,3-tricarboxylate (R11264, EC 5.3.3.-). Catalysed by 2-methylaconitate isomerase: A3Q34_17510.
- Alternative to steps 2-3: 2-Methylcitrate => (Z)-But-2-ene-1,2,3-tricarboxylate. 2-Methylcitrate <=> (Z)-But-2-ene-1,2,3-tricarboxylate + H2O (R04424, EC 4.2.1.79). Catalysed by 2-methylcitrate dehydratase: prpD (A3Q34_00770).
Step 4: (Z)-But-2-ene-1,2,3-tricarboxylate <=> (2S,3R)-3-Hydroxybutane-1,2,3-tricarboxylate. (2S,3R)-3-Hydroxybutane-1,2,3-tricarboxylate <=> (Z)-But-2-ene-1,2,3-tricarboxylate + H2O (R04425, EC 4.2.1.99). Catalysed by aconitate hydratase 2 / 2-methylisocitrate dehydratase: A3Q34_13405; aconitate hydratase A / 2-methylisocitrate dehydratase: acnA.
Step 5: (2S,3R)-3-Hydroxybutane-1,2,3-tricarboxylate <=> Succinate. (2S,3R)-3-Hydroxybutane-1,2,3-tricarboxylate <=> Pyruvate + Succinate (R00409, EC 4.1.3.30). Catalysed by isocitrate/methylisocitrate lyase: A3Q34_13655; methylisocitrate lyase: prpB (A3Q34_17495).
Step 6: Succinate <=> Fumarate. Reaction R02164 (sdhA, sdhB, A3Q34_15635, sdhD), as in step 8 of module M00009.
Step 7: Fumarate <=> (S)-Malate. Reaction R01082 (A3Q34_03175, aspA), as in step 9 of module M00009.
Step 8: (S)-Malate <=> Oxaloacetate. Reaction R00342 (A3Q34_12960), as in step 10 of module M00009.

## Glyoxylate cycle (module M00012, complete in this genome)
Step 1: Acetyl-CoA + Oxaloacetate <=> Citrate. Reaction R00351 (gltA, A3Q34_17500), as in step 1 of module M00009.
Step 2: Citrate => cis-Aconitate. Reaction R01325 (A3Q34_13405, acnA), as in step 2 of module M00009.
Step 3: cis-Aconitate => Isocitrate. Reaction R01900 (A3Q34_13405, acnA), as in step 2 of module M00009.
Step 4: Isocitrate => Glyoxylate. Isocitrate <=> Succinate + Glyoxylate (R00479, EC 4.1.3.1). Catalysed by isocitrate/methylisocitrate lyase: A3Q34_13655.
Step 5: Acetyl-CoA + Glyoxylate <=> (S)-Malate. (S)-Malate + CoA <=> Acetyl-CoA + H2O + Glyoxylate (R00472, EC 2.3.3.9). Catalysed by malate synthase: A3Q34_01660, A3Q34_13635.
Step 6: (S)-Malate <=> Oxaloacetate. Reaction R00342 (A3Q34_12960), as in step 10 of module M00009.

## Entner-Doudoroff pathway, glucose-6P => glyceraldehyde-3P + pyruvate (module M00008, complete in this genome)
Step 1: beta-D-Glucose 6-phosphate => D-Glucono-1,5-lactone 6-phosphate. Reaction R02736 (A3Q34_01375), as in step 1 of module M00004.
Step 2: D-Glucono-1,5-lactone 6-phosphate => 6-Phospho-D-gluconate. Reaction R02035 (A3Q34_01370), as in step 2 of module M00004.
Step 3: 6-Phospho-D-gluconate => 2-Dehydro-3-deoxy-6-phospho-D-gluconate. 6-Phospho-D-gluconate <=> 2-Dehydro-3-deoxy-6-phospho-D-gluconate + H2O (R02036, EC 4.2.1.12). Catalysed by phosphogluconate dehydratase: A3Q34_01365.
Step 4: 2-Dehydro-3-deoxy-6-phospho-D-gluconate <=> D-Glyceraldehyde 3-phosphate + Pyruvate (R05605, EC 4.1.2.14). Catalysed by 2-dehydro-3-deoxyphosphogluconate aldolase / (4S)-4-hydroxy-2-oxoglutarate aldolase: A3Q34_01355, A3Q34_10540.

## Glycine cleavage system (module M00621, complete in this genome)
Step 1: Glycine + Lipoylprotein <=> [Protein]-S8-aminomethyldihydrolipoyllysine + CO2 (R03425, EC 1.4.4.2). Catalysed by glycine cleavage system P protein (glycine dehydrogenase): A3Q34_04335.
Step 2: [Protein]-S8-aminomethyldihydrolipoyllysine + Tetrahydrofolate <=> Dihydrolipoylprotein + 5,10-Methylenetetrahydrofolate + Ammonia (R04125, EC 2.1.2.10). Catalysed by glycine cleavage system T protein (aminomethyltransferase): gcvT (A3Q34_04345).
Step 3: Dihydrolipoylprotein => Lipoylprotein. Dihydrolipoylprotein + NAD+ <=> Lipoylprotein + NADH + H+ (R03815, EC 1.8.1.4). Catalysed by dihydrolipoyl dehydrogenase: A3Q34_13390.
Step 4: From the substrate of step 2: Glycine + Tetrahydrofolate => Ammonia + 5,10-Methylenetetrahydrofolate. Glycine + Tetrahydrofolate + NAD+ <=> 5,10-Methylenetetrahydrofolate + Ammonia + CO2 + NADH + H+ (R01221, EC 1.4.1.27). Catalysed by glycine cleavage system P protein (glycine dehydrogenase): A3Q34_04335; dihydrolipoyl dehydrogenase: A3Q34_13390; glycine cleavage system T protein (aminomethyltransferase): gcvT; glycine cleavage system H protein: A3Q34_04340.

## Cysteine biosynthesis, serine => cysteine (module M00021, complete in this genome)
Step 1: L-Serine => O-Acetyl-L-serine. L-Serine + Acetyl-CoA <=> O-Acetyl-L-serine + CoA (R00586, EC 2.3.1.30). Catalysed by serine O-acetyltransferase: A3Q34_09520, A3Q34_15015.
Step 2: O-Acetyl-L-serine + Hydrogen sulfide => L-Cysteine. O-Acetyl-L-serine + Hydrogen sulfide <=> L-Cysteine + Acetate (R00897, EC 2.5.1.47). Catalysed by cysteine synthase: A3Q34_02620.

## Phosphate acetyltransferase-acetate kinase pathway, acetyl-CoA => acetate (module M00579, complete in this genome)
Step 1: Acetyl-CoA <=> Acetyl phosphate. Acetyl-CoA + Orthophosphate <=> CoA + Acetyl phosphate (R00230, EC 2.3.1.8). Catalysed by phosphate acetyltransferase: A3Q34_02295.
Step 2: Acetyl phosphate <=> Acetate. ATP + Acetate <=> ADP + Acetyl phosphate (R00315, EC 2.7.2.1). Catalysed by acetate kinase: A3Q34_02290.

## Reductive pentose phosphate cycle (Calvin cycle) (module M00165, partly present)
Step 1: CO2 + D-Ribulose 1,5-bisphosphate => 3-Phospho-D-glycerate. Reaction R00024. No gene is listed for this step.
Step 2: 3-Phospho-D-glycerate <=> 3-Phospho-D-glyceroyl phosphate. Reaction R01512 (A3Q34_07485), as in step 7 of module M00001.
Step 3: 3-Phospho-D-glyceroyl phosphate <=> D-Glyceraldehyde 3-phosphate. Reaction R01061 (A3Q34_01330, A3Q34_01350), as in step 6 of module M00001.
Step 4: D-Glyceraldehyde 3-phosphate <=> Glycerone phosphate. Reaction R01015 (A3Q34_01980), as in step 5 of module M00001.
Step 5: D-Glyceraldehyde 3-phosphate + Glycerone phosphate <=> D-Fructose 1,6-bisphosphate. Reaction R01068 (A3Q34_07490, A3Q34_10545), as in step 4 of module M00001.
Step 6: D-Fructose 1,6-bisphosphate => D-Fructose 6-phosphate. D-Fructose 1,6-bisphosphate + H2O <=> D-Fructose 6-phosphate + Orthophosphate (R00762, EC 3.1.3.11). Catalysed by fructose-1,6-bisphosphatase I: A3Q34_08195, A3Q34_10550.
Step 7: D-Fructose 6-phosphate + D-Glyceraldehyde 3-phosphate <=> D-Erythrose 4-phosphate + D-Xylulose 5-phosphate. Reaction R01067 (A3Q34_07475), as in step 8 of module M00004.
Step 8: D-Erythrose 4-phosphate + Glycerone phosphate => Sedoheptulose 1,7-bisphosphate. Sedoheptulose 1,7-bisphosphate <=> Glycerone phosphate + D-Erythrose 4-phosphate (R01829, EC 4.1.2.13). Catalysed by fructose-bisphosphate aldolase, class II: A3Q34_07490, A3Q34_10545.
Step 9: From the product of step 7: D-Erythrose 4-phosphate + D-Fructose 6-phosphate <=> Sedoheptulose 7-phosphate + D-Glyceraldehyde 3-phosphate. Reaction R08575 (A3Q34_06710, A3Q34_19290), as in step 7 of module M00004.
Step 10: From the product of step 8: Sedoheptulose 1,7-bisphosphate => Sedoheptulose 7-phosphate. Reaction R01845. No gene is listed for this step.
Step 11: Sedoheptulose 7-phosphate + D-Glyceraldehyde 3-phosphate <=> D-Ribose 5-phosphate + D-Xylulose 5-phosphate. Reaction R01641 (A3Q34_07475), as in step 6 of module M00004.
Step 12: D-Ribose 5-phosphate <=> D-Ribulose 5-phosphate. Reaction R01056 (A3Q34_06285), as in step 5 of module M00004.
Step 13: From the product of step 11: D-Xylulose 5-phosphate <=> D-Ribulose 5-phosphate. Reaction R01529 (A3Q34_12490), as in step 4 of module M00004.
Step 14: D-Ribulose 5-phosphate => D-Ribulose 1,5-bisphosphate. ATP + D-Ribulose 5-phosphate <=> ADP + D-Ribulose 1,5-bisphosphate (R01523, EC 2.7.1.19). Catalysed by phosphoribulokinase: A3Q34_09015.

## Photorespiration (module M00532, partly present)
Step 1: D-Ribulose 1,5-bisphosphate => 2-Phosphoglycolate + 3-Phospho-D-glycerate. Reaction R03140. No gene is listed for this step.
Step 2: 2-Phosphoglycolate => Glycolate. Reaction R01334. No gene is listed for this step.
Step 3: Glycolate + Oxygen => Glyoxylate + Hydrogen peroxide. Reaction R00475. No gene is listed for this step.
Step 4: Hydrogen peroxide => Oxygen. 2 Hydrogen peroxide <=> Oxygen + 2 H2O (R00009, EC 1.11.1.6). Catalysed by catalase: A3Q34_05460.
Step 5: From the product of step 3: Glyoxylate + L-Glutamate => 2-Oxoglutarate + Glycine. Glycine + 2-Oxoglutarate <=> Glyoxylate + L-Glutamate (R00372, EC 2.6.1.44). Catalysed by alanine-glyoxylate transaminase / serine-glyoxylate transaminase / serine-pyruvate transaminase: A3Q34_15435.
- Alternative to step 5: Glyoxylate => Glycine. L-Alanine + Glyoxylate <=> Pyruvate + Glycine (R00369, EC 2.6.1.44). Catalysed by alanine-glyoxylate transaminase / serine-glyoxylate transaminase / serine-pyruvate transaminase: A3Q34_15435.
Step 6: Glycine => L-Serine. 5,10-Methylenetetrahydrofolate + Glycine + H2O <=> Tetrahydrofolate + L-Serine (R00945, EC 2.1.2.1). Catalysed by glycine hydroxymethyltransferase: glyA (A3Q34_13690).
Step 7: L-Serine + Glyoxylate <=> Hydroxypyruvate + Glycine (R00588, EC 2.6.1.45). Catalysed by alanine-glyoxylate transaminase / serine-glyoxylate transaminase / serine-pyruvate transaminase: A3Q34_15435.
Step 8: Hydroxypyruvate => D-Glycerate. D-Glycerate + NAD+ <=> Hydroxypyruvate + NADH + H+ (R01388, EC 1.1.1.29). Catalysed by glycerate dehydrogenase: A3Q34_07590.
Step 9: D-Glycerate => 3-Phospho-D-glycerate. ATP + D-Glycerate <=> ADP + 3-Phospho-D-glycerate (R01514, EC 2.7.1.31). Catalysed by D-glycerate 3-kinase: A3Q34_12590.
Step 10: From the product of step 7: Glycine => Ammonia. Reaction R01221 (A3Q34_04335, A3Q34_13390, gcvT, A3Q34_04340), as in step 4 of module M00621.

## Serine biosynthesis, glycerate-3P => serine (module M00020, partly present)
Step 1: 3-Phospho-D-glycerate => 3-Phosphonooxypyruvate. 3-Phospho-D-glycerate + NAD+ <=> 3-Phosphonooxypyruvate + NADH + H+ (R01513, EC 1.1.1.95). Catalysed by D-3-phosphoglycerate dehydrogenase / 2-oxoglutarate reductase: A3Q34_06290.
Step 2: 3-Phosphonooxypyruvate => O-Phospho-L-serine. O-Phospho-L-serine + 2-Oxoglutarate <=> 3-Phosphonooxypyruvate + L-Glutamate (R04173, EC 2.6.1.52). Catalysed by phosphoserine aminotransferase: A3Q34_02055.
Step 3: O-Phospho-L-serine => L-Serine. Reaction R00582. No gene is listed for this step.

## Further reactions
- Acetyl-CoA => Malonyl-CoA. ATP + Acetyl-CoA + HCO3- <=> ADP + Orthophosphate + Malonyl-CoA (R00742, EC 6.4.1.2). Catalysed by acetyl-CoA carboxylase, biotin carboxylase subunit: A3Q34_08150; acetyl-CoA carboxylase carboxyl transferase subunit alpha: A3Q34_03250; acetyl-CoA carboxylase carboxyl transferase subunit beta: A3Q34_04590; acetyl-CoA carboxylase biotin carboxyl carrier protein: A3Q34_08145.
- 3-Hydroxypropionyl-CoA => Propenoyl-CoA. 3-Hydroxypropionyl-CoA <=> Propenoyl-CoA + H2O (R03045, EC 4.2.1.17). Catalysed by 3-hydroxyacyl-CoA dehydrogenase / enoyl-CoA hydratase / 3-hydroxybutyryl-CoA epimerase: fadJ (A3Q34_14950); 3-hydroxyacyl-CoA dehydrogenase / enoyl-CoA hydratase / 3-hydroxybutyryl-CoA epimerase / enoyl-CoA isomerase: fadB (A3Q34_08220).
- Crotonoyl-CoA <=> (S)-3-Hydroxybutanoyl-CoA. (S)-3-Hydroxybutanoyl-CoA <=> Crotonoyl-CoA + H2O (R03026, EC 4.2.1.17). Catalysed by 3-hydroxyacyl-CoA dehydrogenase / enoyl-CoA hydratase / 3-hydroxybutyryl-CoA epimerase: fadJ; 3-hydroxyacyl-CoA dehydrogenase / enoyl-CoA hydratase / 3-hydroxybutyryl-CoA epimerase / enoyl-CoA isomerase: fadB.
- (S)-3-Hydroxybutanoyl-CoA <=> Acetoacetyl-CoA. (S)-3-Hydroxybutanoyl-CoA + NAD+ <=> Acetoacetyl-CoA + NADH + H+ (R01975, EC 1.1.1.35). Catalysed by 3-hydroxyacyl-CoA dehydrogenase / enoyl-CoA hydratase / 3-hydroxybutyryl-CoA epimerase: fadJ; 3-hydroxyacyl-CoA dehydrogenase / enoyl-CoA hydratase / 3-hydroxybutyryl-CoA epimerase / enoyl-CoA isomerase: fadB; 3-hydroxyacyl-CoA dehydrogenase: A3Q34_17570.
- Acetoacetyl-CoA <=> Acetyl-CoA. 2 Acetyl-CoA <=> CoA + Acetoacetyl-CoA (R00238, EC 2.3.1.9). Catalysed by acetyl-CoA C-acetyltransferase: A3Q34_16585.
- Pyruvate => Phosphoenolpyruvate. ATP + Pyruvate + H2O <=> AMP + Phosphoenolpyruvate + Orthophosphate (R00199, EC 2.7.9.2). Catalysed by pyruvate, water dikinase: A3Q34_00910.
- (S)-Malate <=> Pyruvate. (S)-Malate + NAD+ <=> Pyruvate + CO2 + NADH + H+ (R00214, EC 1.1.1.38). Catalysed by malate dehydrogenase (oxaloacetate-decarboxylating): A3Q34_07570.
- Acetate => Acetyl-CoA. ATP + Acetate + CoA <=> AMP + Diphosphate + Acetyl-CoA (R00235, EC 6.2.1.1). Catalysed by acetyl-CoA synthetase: A3Q34_07100.
- 10-Formyltetrahydrofolate => 5,10-Methenyltetrahydrofolate. 5,10-Methenyltetrahydrofolate + H2O <=> 10-Formyltetrahydrofolate + H+ (R01655, EC 3.5.4.9). Catalysed by methylenetetrahydrofolate dehydrogenase (NADP+) / methenyltetrahydrofolate cyclohydrolase: A3Q34_02995, A3Q34_03960.
- 5,10-Methenyltetrahydrofolate => 5,10-Methylenetetrahydrofolate. 5,10-Methylenetetrahydrofolate + NADP+ <=> 5,10-Methenyltetrahydrofolate + NADPH (R01220, EC 1.5.1.5). Catalysed by methylenetetrahydrofolate dehydrogenase (NADP+) / methenyltetrahydrofolate cyclohydrolase: A3Q34_02995, A3Q34_03960.
- 2-Dehydro-3-deoxy-D-gluconate => 2-Dehydro-3-deoxy-6-phospho-D-gluconate. ATP + 2-Dehydro-3-deoxy-D-gluconate <=> ADP + 2-Dehydro-3-deoxy-6-phospho-D-gluconate (R01541, EC 2.7.1.45). Catalysed by 2-dehydro-3-deoxygluconokinase: A3Q34_10535.
- Oxaloacetate => Phosphoenolpyruvate. ATP + Oxaloacetate <=> ADP + Phosphoenolpyruvate + CO2 (R00341, EC 4.1.1.49). Catalysed by phosphoenolpyruvate carboxykinase (ATP): A3Q34_12415.
- (S)-Malate <=> Pyruvate + CO2. (S)-Malate + NADP+ <=> Pyruvate + CO2 + NADPH + H+ (R00216, EC 1.1.1.40). Catalysed by malate dehydrogenase (oxaloacetate-decarboxylating)(NADP+): A3Q34_09210.
- D-Ribose 5-phosphate <=> 5-Phospho-alpha-D-ribose 1-diphosphate. ATP + D-Ribose 5-phosphate <=> AMP + 5-Phospho-alpha-D-ribose 1-diphosphate (R01049, EC 2.7.6.1). Catalysed by ribose-phosphate pyrophosphokinase: A3Q34_15440.
- Pyruvate => Acetyl-CoA. Pyruvate + CoA + NAD+ <=> Acetyl-CoA + CO2 + NADH + H+ (R00209, EC 1.2.1.104). Catalysed by pyruvate dehydrogenase E1 component: aceE (A3Q34_13380); dihydrolipoyl dehydrogenase: A3Q34_13390; pyruvate dehydrogenase E2 component (dihydrolipoyllysine-residue acetyltransferase): A3Q34_13385.
- Crotonoyl-CoA => Butanoyl-CoA. Butanoyl-CoA + NAD+ <=> Crotonoyl-CoA + NADH + H+ (R01171, EC 1.3.1.44). Catalysed by enoyl-[acyl-carrier protein] reductase / trans-2-enoyl-CoA reductase (NAD+): A3Q34_14570.
- 2-Oxoglutarate => Succinyl-CoA. 2-Oxoglutarate + CoA + NAD+ <=> Succinyl-CoA + CO2 + NADH + H+ (R08549, EC 1.2.1.105). Catalysed by 2-oxoglutarate dehydrogenase E1 component: A3Q34_15655; dihydrolipoyl dehydrogenase: A3Q34_13390; 2-oxoglutarate dehydrogenase E2 component (dihydrolipoamide succinyltransferase): A3Q34_15660.
- alpha-D-Glucose 6-phosphate <=> beta-D-Fructose 6-phosphate (R02740, EC 5.3.1.9). Catalysed by glucose-6-phosphate isomerase: pgi, A3Q34_06035, A3Q34_10555, A3Q34_19295.
- L-Serine => Ammonia + Pyruvate. L-Serine <=> Pyruvate + Ammonia (R00220, EC 4.3.1.17, 4.3.1.19). Catalysed by L-serine dehydratase: A3Q34_03190; threonine dehydratase: A3Q34_10875.
- Formaldehyde => Formate. S-Formylglutathione + H2O <=> Formate + Glutathione (R00527, EC 3.1.2.12). Catalysed by S-formylglutathione hydrolase: A3Q34_05880, A3Q34_11280.
- Formaldehyde => Formate. S-(Hydroxymethyl)glutathione + NAD+ <=> S-Formylglutathione + NADH + H+ (R06983, EC 1.1.1.284). Catalysed by S-(hydroxymethyl)glutathione dehydrogenase / alcohol dehydrogenase: A3Q34_05885, A3Q34_11275.

## Modules complete in this genome
- Cysteine biosynthesis, serine => cysteine (M00021)
- Citrate cycle, first carbon oxidation, oxaloacetate => 2-oxoglutarate (M00010)
- Citrate cycle, second carbon oxidation, 2-oxoglutarate => oxaloacetate (M00011)
- Glyoxylate cycle (M00012)
- Glycolysis, core module involving three-carbon compounds (M00002)
- Pentose phosphate pathway (Pentose phosphate cycle) (M00004)
- PRPP biosynthesis, ribose-5P => PRPP (M00005)
- Pentose phosphate pathway, oxidative phase, glucose-6P => ribulose-5P (M00006)
- Glycolysis (Embden-Meyerhof pathway), glucose => pyruvate (M00001)
- Pentose phosphate pathway, non-oxidative phase, fructose-6P => ribose-5P (M00007)
- Entner-Doudoroff pathway, glucose-6P => glyceraldehyde-3P + pyruvate (M00008)
- Citrate cycle (TCA cycle, Krebs cycle) (M00009)
- Glycine cleavage system (M00621)
- Phosphate acetyltransferase-acetate kinase pathway, acetyl-CoA => acetate (M00579)
- Pyruvate oxidation, pyruvate => acetyl-CoA (M00307)
- Methylcitrate cycle (M00982)
